Biosynthesis of various plant secondary metabolites - Mycobacterium tuberculosis Haarlem
KEGG pathway mtul00999
Organism: Mycobacterium tuberculosis Haarlem (Prokaryotes > Bacteria > Actinomycetota > Mycobacterium)
Projected from a reference pathway through KEGG orthologs, so not all of it need apply to this organism.
Class: Metabolism > Biosynthesis of other secondary metabolites

## Reactions
L-Methionine => S-Adenosyl-L-methionine. Orthophosphate + Diphosphate + S-Adenosyl-L-methionine <=> ATP + L-Methionine + H2O (R00177, EC 2.5.1.6). Catalysed by S-adenosylmethionine synthetase: TBHG_01372.
cis-beta-D-Glucosyl-2-hydroxycinnamate => cis-2-Hydroxycinnamate. cis-beta-D-Glucosyl-2-hydroxycinnamate + H2O <=> cis-2-Hydroxycinnamate + D-Glucose (R04998, EC 3.2.1.21). Catalysed by beta-glucosidase: TBHG_00186.
